A KEGG organism pathway
Organism: Listeria monocytogenes Lm60 (serotype 1/2a) (Prokaryotes > Bacteria > Bacilli > Listeria)
Genes are placed on KEGG's reference pathway by orthology. The organism may not use every step.

Reactions
- 3-Oxohexanoyl-CoA <=> Butanoyl-CoA + Acetyl-CoA. Acetyl-CoA + Butanoyl-CoA <=> CoA + 3-Oxohexanoyl-CoA (R01177, EC 2.3.1.9). Catalysed by acetyl-CoA C-acetyltransferase: IJ09_02935.
- Acetoacetyl-CoA <=> Acetyl-CoA. 2 Acetyl-CoA <=> CoA + Acetoacetyl-CoA (R00238, EC 2.3.1.9). Catalysed by acetyl-CoA C-acetyltransferase: IJ09_02935.
- Primary alcohol <=> Aldehyde. Primary alcohol + NAD+ <=> Aldehyde + NADH + H+ (R00623, EC 1.1.1.1). Catalysed by acetaldehyde dehydrogenase / alcohol dehydrogenase: IJ09_01810.

The pathway described above: Fatty acid degradation - Listeria monocytogenes Lm60 (serotype 1/2a)
KEGG pathway lmom00071
Class: Metabolism > Lipid metabolism
